One subsystem of Lactobacillus pobuzihii E100301 (Tjmoutinho/Lactobacillus), a genome-scale metabolic model of Ligilactobacillus pobuzihii E100301 = KCTC 13174: 4 reactions and 10 genes.
The model file names no subsystems; reactions are grouped by the subsystem or pathway that their identifiers have in BiGG, VMH, KEGG or MetaCyc, so a group may be only a fragment of its pathway.

1. glycerol:NAD+ 2-oxidoreductase, EC 1.1.1.6
   NAD + Glycerol <-> NADH + H+ + Glycerone  (cytosol)
   Genes: (1242253_._3_._peg_._475 or 1242253_._3_._peg_._510) or (1242253_._3_._peg_._475 or 1242253_._3_._peg_._510)

2. ATP:glycerol 3-phosphotransferase, EC 2.7.1.30
   ATP + Glycerol <-> ADP + H+ + Glycerol-3-phosphate  (cytosol)
   Genes: 1242253_._3_._peg_._551 or 1242253_._3_._peg_._953

3. Glycerol:NAD+ oxidoreductase, EC 1.1.1.-, 1.1.1.1, 1.1.1.21
   NAD + Glycerol <-> NADH + H+ + D-Glyceraldehyde  (cytosol)
   Genes: 1242253_._3_._peg_._1009 or 1242253_._3_._peg_._1559 or 1242253_._3_._peg_._1631 or 1242253_._3_._peg_._574

4. propane-1,3-diol:NAD+ 1-oxidoreductase, EC 1.1.1.202
   NAD + 1,3-Propanediol <-> NADH + H+ + 3-Hydroxypropanal  (cytosol)
   Genes: (1242253_._3_._peg_._15 or 1242253_._3_._peg_._2152) or (1242253_._3_._peg_._15 or 1242253_._3_._peg_._2152)

Subsystem: Glycerolipid metabolism